Galactose metabolism in Escherichia coli O111 H8 str CVM9574
Subsystem of AGORA2 Escherichia coli O111 H8 str CVM9574, a genome-scale metabolic model of Escherichia coli O111 H8 str CVM9574, version 2.01. It holds 11 reactions and 11 genes.

- D-Galactonate → 2-Dehydro-3-deoxy-D-galactonate + H2O in the cytosol. galactonate dehydratase (EC 4.2.1.6), encoded by BC92_RS01800.
- 2-Dehydro-3-deoxy-D-galactonate + ATP → 2-Dehydro-3-deoxy-D-galactonate 6-phosphate + ADP + H+ in the cytosol. 2-dehydro-3-deoxygalactonokinase (EC 2.7.1.58), encoded by BC92_RS01810.
- 2-Dehydro-3-deoxy-D-galactonate 6-phosphate ⇌ Glyceraldehyde 3-phosphate + Pyruvate in the cytosol. 2-dehydro-3-deoxy-6-phosphogalactonate aldolase (EC 4.1.2.21), encoded by BC92_RS01805.
- D-Tagatose 1,6-biphosphate ⇌ Dihydroxyacetone phosphate + Glyceraldehyde 3-phosphate in the cytosol. Tagatose-bisphosphate aldolase (EC 4.1.2.40), encoded by BC92_RS19175.
- Galactitol 1-phosphate + NAD+ ⇌ H+ + NADH + D-Tagatose 6-phosphate in the cytosol. Galactitol-1-phosphate dehydrogenase (EC 1.1.1.251), encoded by BC92_RS13395.
- H2O + Lactose → D-Galactose + D-glucose in the cytosol. b-galactosidase (EC 3.2.1.23), encoded by BC92_RS22225.
- ATP + D-Galactose → ADP + D-galactopyranose 1-phosphate + H+ in the cytosol. Galactokinase (EC 2.7.1.6), encoded by BC92_RS06060.
- D-galactopyranose 1-phosphate + H+ + UTP ⇌ Diphosphate + UDP-D-galactose(2-) in the cytosol. Galactose-1-Phosphate Uridylyltransferase (EC 2.7.7.10, 2.7.7.64), encoded by BC92_RS06055.
- UDPglucose ⇌ UDP-D-galactose(2-) in the cytosol. UDPglucose 4-Epimerase (EC 5.1.3.2), encoded by BC92_RS06050.
- D-galactopyranose 1-phosphate + UDPglucose ⇌ D-Glucose 1-phosphate + UDP-D-galactose(2-) in the cytosol. UDPglucose-Hexose-1-Phosphate Uridylyltransferase (EC 2.7.7.12), no gene assigned.
- D-Glucose 1-phosphate + H+ + UTP ⇌ Diphosphate + UDPglucose in the cytosol. UTP-Glucose-1-Phosphate Uridylyltransferase (EC 2.7.7.9), encoded by BC92_RS10190 or BC92_RS07425.

Genes: BC92_RS01810, BC92_RS01805, BC92_RS01800, BC92_RS06060, BC92_RS06055, BC92_RS10190, BC92_RS07425, BC92_RS13395, BC92_RS22225, BC92_RS19175, BC92_RS06050